One subsystem of Diaphorobacter-nitroreducens (paromita98/RECONSTRUCTION-OF-GENOME-SCALE-METABOLIC-MODEL), a genome-scale metabolic model of Diaphorobacter nitroreducens: 59 reactions and 19 genes.

- H+ + NADH + (2E)-Dodecenoyl-[acp] → NAD + Dodecanoyl-ACP in the cytosol. Dodecanoyl-[acyl-carrier protein]:malonyl-CoA C-acyltransferase(decarboxylating, oxoacyl- and enoyl-reducing) (EC 2.3.1.86), encoded by NZ_CP016278_1_2143657_2142218 or NZ_CP016278_1_2519788_2518397 or NZ_CP016278_1_291452_293074 or NZ_CP016278_1_3121059_3119557 or NZ_CP016278_1_3744512_3746128 or NZ_CP016278_1_676449_678056 or NZ_CP016278_1_863707_862931.
- H+ + Dodecanoyl-ACP + Malonyl-acyl-carrierprotein- → CO2 + 3-oxotetradecanoyl-acp + ACP in the cytosol. dodecanoyl-[acyl-carrier-protein]:malonyl-[acyl-carrier-protein] C-acyltransferase (decarboxylating) (EC 2.3.1.180), encoded by NZ_CP016278_1_129987_130961 or NZ_CP016278_1_133138_134355 or NZ_CP016278_1_1539535_1540794 or NZ_CP016278_1_2143657_2142218 or NZ_CP016278_1_2519788_2518397 or NZ_CP016278_1_2683407_2682199 or NZ_CP016278_1_291452_293074 or NZ_CP016278_1_3121059_3119557 or NZ_CP016278_1_3744512_3746128 or NZ_CP016278_1_676449_678056.
- NADP + HMA ⇌ H+ + NADPH + 3-oxotetradecanoyl-acp in the cytosol. (3R)-3-Hydroxytetradecanoyl-[acyl-carrier-protein]:NADP+ oxidoreductase (EC 2.3.1.86), encoded by NZ_CP016278_1_131972_132709 or NZ_CP016278_1_2143657_2142218 or NZ_CP016278_1_2519788_2518397 or NZ_CP016278_1_291452_293074 or NZ_CP016278_1_3121059_3119557 or NZ_CP016278_1_3744512_3746128 or NZ_CP016278_1_676449_678056.
- Acetyl-CoA + ACP ⇌ CoA + Acetyl-ACP in the cytosol. acetyl-CoA:[acyl-carrier-protein] S-acetyltransferase (EC 2.3.1.38), encoded by (NZ_CP016278_1_1929477_1919632 or NZ_CP016278_1_1932855_1926496 or NZ_CP016278_1_1939452_1929874) and (NZ_CP016278_1_1942721_1939569 or NZ_CP016278_1_1950698_1947528).
- H+ + Malonyl-acyl-carrierprotein- + Acetyl-ACP → CO2 + Acetoacetyl-ACP + ACP in the cytosol. Acyl-[acyl-carrier-protein]:malonyl-[acyl-carrier-protein] C-acyltransferase (decarboxylating) (EC 2.3.1.180), encoded by NZ_CP016278_1_129987_130961 or NZ_CP016278_1_133138_134355 or NZ_CP016278_1_1539535_1540794 or NZ_CP016278_1_2143657_2142218 or NZ_CP016278_1_2519788_2518397 or NZ_CP016278_1_2683407_2682199 or NZ_CP016278_1_291452_293074 or NZ_CP016278_1_3121059_3119557 or NZ_CP016278_1_3744512_3746128 or NZ_CP016278_1_676449_678056.
- NADP + (R)-3-Hydroxybutanoyl-[acyl-carrier protein] ⇌ H+ + NADPH + Acetoacetyl-ACP in the cytosol. (3R)-3-Hydroxybutanoyl-[acyl-carrier protein]:NADP+ oxidoreductase (EC 2.3.1.86), encoded by NZ_CP016278_1_131972_132709 or NZ_CP016278_1_2143657_2142218 or NZ_CP016278_1_2519788_2518397 or NZ_CP016278_1_291452_293074 or NZ_CP016278_1_3121059_3119557 or NZ_CP016278_1_3744512_3746128 or NZ_CP016278_1_676449_678056.
- (R)-3-Hydroxybutanoyl-[acyl-carrier protein] → H2O + But-2-enoyl-[acyl-carrier protein] in the cytosol. (3R)-3-Hydroxybutanoyl-[acyl-carrier-protein] hydro-lyase (EC 4.2.1.59, 4.2.1.58, 4.2.1.60, 4.2.1.61), encoded by NZ_CP016278_1_1669303_1668869 or NZ_CP016278_1_2683943_2683434.
- H+ + NADH + But-2-enoyl-[acyl-carrier protein] → NAD + Butyryl-ACP in the cytosol. Butyryl-[acyl-carrier protein]:malonyl-CoA C-acyltransferase(decarboxylating, oxoacyl- and enoyl-reducing) (EC 2.3.1.86), encoded by NZ_CP016278_1_2143657_2142218 or NZ_CP016278_1_2519788_2518397 or NZ_CP016278_1_291452_293074 or NZ_CP016278_1_3121059_3119557 or NZ_CP016278_1_3744512_3746128 or NZ_CP016278_1_676449_678056 or NZ_CP016278_1_863707_862931.
- H+ + Butyryl-ACP + Malonyl-acyl-carrierprotein- → CO2 + 3-Oxohexanoyl-[acp] + ACP in the cytosol. butyryl-[acyl-carrier protein]:malonyl-[acyl-carrier-protein] C-acyltransferase (decarboxylating) (EC 2.3.1.180), encoded by NZ_CP016278_1_129987_130961 or NZ_CP016278_1_133138_134355 or NZ_CP016278_1_1539535_1540794 or NZ_CP016278_1_2143657_2142218 or NZ_CP016278_1_2519788_2518397 or NZ_CP016278_1_2683407_2682199 or NZ_CP016278_1_291452_293074 or NZ_CP016278_1_3121059_3119557 or NZ_CP016278_1_3744512_3746128 or NZ_CP016278_1_676449_678056.
- NADP + D-3-Hydroxyhexanoyl-[acp] ⇌ H+ + NADPH + 3-Oxohexanoyl-[acp] in the cytosol. (3R)-3-Hydroxyhexanoyl-[acyl-carrier-protein]:NADP+ oxidoreductase (EC 2.3.1.86), encoded by NZ_CP016278_1_131972_132709 or NZ_CP016278_1_2143657_2142218 or NZ_CP016278_1_2519788_2518397 or NZ_CP016278_1_291452_293074 or NZ_CP016278_1_3121059_3119557 or NZ_CP016278_1_3744512_3746128 or NZ_CP016278_1_676449_678056.
- (R)-3-Hydroxyacyl-[acyl-carrier protein] ⇌ H2O + But-2-enoyl-[acyl-carrier protein] in the cytosol. 3-hydroxyacyl-[acyl-carrier-protein] dehydratase (n-C4:0) (EC 4.2.1.59, 4.2.1.58, 4.2.1.60, 4.2.1.61), encoded by NZ_CP016278_1_1669303_1668869 or NZ_CP016278_1_2683943_2683434.
- D-3-Hydroxyhexanoyl-[acp] ⇌ H2O + (2E)-Hexenoyl-[acp] in the cytosol. (3R)-3-Hydroxybutanoyl-[acyl-carrier-protein] hydro-lyase (EC 2.3.1.86), encoded by NZ_CP016278_1_1669303_1668869 or NZ_CP016278_1_2143657_2142218 or NZ_CP016278_1_2519788_2518397 or NZ_CP016278_1_2683943_2683434 or NZ_CP016278_1_291452_293074 or NZ_CP016278_1_3121059_3119557 or NZ_CP016278_1_3744512_3746128 or NZ_CP016278_1_676449_678056.
- H+ + NADH + (2E)-Hexenoyl-[acp] → NAD + Hexanoyl-ACP in the cytosol. Hexanoyl-[acyl-carrier protein]:malonyl-CoA C-acyltransferase(decarboxylating, oxoacyl- and enoyl-reducing) (EC 2.3.1.86), encoded by NZ_CP016278_1_2143657_2142218 or NZ_CP016278_1_2519788_2518397 or NZ_CP016278_1_291452_293074 or NZ_CP016278_1_3121059_3119557 or NZ_CP016278_1_3744512_3746128 or NZ_CP016278_1_676449_678056 or NZ_CP016278_1_863707_862931.
- H+ + Hexanoyl-ACP + Malonyl-acyl-carrierprotein- → CO2 + 3-oxooctanoyl-acp + ACP in the cytosol. hexanoyl-[acyl-carrier protein]:malonyl-[acyl-carrier-protein] C-acyltransferase (decarboxylating) (EC 2.3.1.180), encoded by NZ_CP016278_1_129987_130961 or NZ_CP016278_1_133138_134355 or NZ_CP016278_1_1539535_1540794 or NZ_CP016278_1_2143657_2142218 or NZ_CP016278_1_2519788_2518397 or NZ_CP016278_1_2683407_2682199 or NZ_CP016278_1_291452_293074 or NZ_CP016278_1_3121059_3119557 or NZ_CP016278_1_3744512_3746128 or NZ_CP016278_1_676449_678056.
- NADP + (R)-3-Hydroxyoctanoyl-[acyl-carrier protein] ⇌ H+ + NADPH + 3-oxooctanoyl-acp in the cytosol. (3R)-3-Hydroxyoctanoyl-[acyl-carrier-protein]:NADP+ oxidoreductase (EC 2.3.1.86), encoded by NZ_CP016278_1_131972_132709 or NZ_CP016278_1_2143657_2142218 or NZ_CP016278_1_2519788_2518397 or NZ_CP016278_1_291452_293074 or NZ_CP016278_1_3121059_3119557 or NZ_CP016278_1_3744512_3746128 or NZ_CP016278_1_676449_678056.
- R-3-hydroxypalmitoyl-acyl-carrierprotein- ⇌ H2O + (2E)-Hexadecenoyl-[acp] in the cytosol. (3R)-3-Hydroxypalmitoyl-[acyl-carrier-protein] hydro-lyase (EC 2.3.1.86), encoded by NZ_CP016278_1_1669303_1668869 or NZ_CP016278_1_2143657_2142218 or NZ_CP016278_1_2519788_2518397 or NZ_CP016278_1_2683943_2683434 or NZ_CP016278_1_291452_293074 or NZ_CP016278_1_3121059_3119557 or NZ_CP016278_1_3744512_3746128 or NZ_CP016278_1_676449_678056.
- H+ + NADH + (2E)-Hexadecenoyl-[acp] → NAD + hexadecanoyl-acp in the cytosol. Hexadecanoyl-[acyl-carrier protein]:malonyl-CoA C-acyltransferase(decarboxylating, oxoacyl- and enoyl-reducing) (EC 2.3.1.86), encoded by NZ_CP016278_1_2143657_2142218 or NZ_CP016278_1_2519788_2518397 or NZ_CP016278_1_291452_293074 or NZ_CP016278_1_3121059_3119557 or NZ_CP016278_1_3744512_3746128 or NZ_CP016278_1_676449_678056 or NZ_CP016278_1_863707_862931.
- H+ + NADH + (2E)-Hexadecenoyl-[acp] → NAD + Palmitoyl-ACP in the cytosol. trans hexadecenoyl-[acp] reductase (EC 1.3.1.9), encoded by NZ_CP016278_1_863707_862931.
- H+ + Malonyl-acyl-carrierprotein- + Palmitoyl-ACP → CO2 + ACP + 3-Oxooctadecanoyl-[acyl-carrier protein] in the cytosol. 3-oxoacyl-[acyl-carrier-protein] synthase (n-C18:0) (EC 2.3.1.41), encoded by NZ_CP016278_1_133138_134355 or NZ_CP016278_1_1539535_1540794 or NZ_CP016278_1_2683407_2682199.
- H+ + NADPH + 3-Oxooctadecanoyl-[acyl-carrier protein] ⇌ NADP + R-3-Hydroxyoctadecanoyl-acyl-carrierprotein- in the cytosol. 3-oxoacyl-[acyl-carrier-protein] reductase (n-C18:0) (EC 1.1.1.100), encoded by NZ_CP016278_1_131972_132709.
- R-3-Hydroxyoctadecanoyl-acyl-carrierprotein- → H2O + trans-octadec-2-enoyl-[acyl-carrier protein] in the cytosol. 3-hydroxyacyl-[acyl-carrier-protein] dehydratase (n-C18:0) (EC 4.2.1.59, 4.2.1.58, 4.2.1.60, 4.2.1.61), encoded by NZ_CP016278_1_1669303_1668869 or NZ_CP016278_1_2683943_2683434.
- (R)-3-Hydroxyoctanoyl-[acyl-carrier protein] → H2O + (2E)-Octenoyl-[acp] in the cytosol. (3R)-3-Hydroxybutanoyl-[acyl-carrier-protein] hydro-lyase (EC 2.3.1.86), encoded by NZ_CP016278_1_1669303_1668869 or NZ_CP016278_1_2143657_2142218 or NZ_CP016278_1_2519788_2518397 or NZ_CP016278_1_2683943_2683434 or NZ_CP016278_1_291452_293074 or NZ_CP016278_1_3121059_3119557 or NZ_CP016278_1_3744512_3746128 or NZ_CP016278_1_676449_678056.
- H+ + NADH + (2E)-Octenoyl-[acp] → NAD + Octanoyl-ACP in the cytosol. Octanoyl-[acyl-carrier protein]:malonyl-CoA C-acyltransferase(decarboxylating, oxoacyl- and enoyl-reducing) (EC 2.3.1.86), encoded by NZ_CP016278_1_2143657_2142218 or NZ_CP016278_1_2519788_2518397 or NZ_CP016278_1_291452_293074 or NZ_CP016278_1_3121059_3119557 or NZ_CP016278_1_3744512_3746128 or NZ_CP016278_1_676449_678056 or NZ_CP016278_1_863707_862931.
- H+ + Octanoyl-ACP + Malonyl-acyl-carrierprotein- → CO2 + 3-oxodecanoyl-acp + ACP in the cytosol. Octanoyl-[acyl-carrier protein]:malonyl-[acyl-carrier-protein] C-acyltransferase (decarboxylating) (EC 2.3.1.180), encoded by NZ_CP016278_1_129987_130961 or NZ_CP016278_1_133138_134355 or NZ_CP016278_1_1539535_1540794 or NZ_CP016278_1_2143657_2142218 or NZ_CP016278_1_2519788_2518397 or NZ_CP016278_1_2683407_2682199 or NZ_CP016278_1_291452_293074 or NZ_CP016278_1_3121059_3119557 or NZ_CP016278_1_3744512_3746128 or NZ_CP016278_1_676449_678056.
- H+ + NADPH + 3-oxodecanoyl-acp → NADP + (R)-3-Hydroxydecanoyl-[acyl-carrier protein] in the cytosol. (3R)-3-Hydroxydecanoyl-[acyl-carrier-protein]:NADP+ oxidoreductase (EC 2.3.1.86), encoded by NZ_CP016278_1_131972_132709 or NZ_CP016278_1_2143657_2142218 or NZ_CP016278_1_2519788_2518397 or NZ_CP016278_1_291452_293074 or NZ_CP016278_1_3121059_3119557 or NZ_CP016278_1_3744512_3746128 or NZ_CP016278_1_676449_678056.
- (R)-3-Hydroxydecanoyl-[acyl-carrier protein] ⇌ H2O + (2E)-Decenoyl-[acp] in the cytosol. (3R)-3-Hydroxybutanoyl-[acyl-carrier-protein] hydro-lyase (EC 2.3.1.86), encoded by NZ_CP016278_1_1669303_1668869 or NZ_CP016278_1_2143657_2142218 or NZ_CP016278_1_2519788_2518397 or NZ_CP016278_1_2683943_2683434 or NZ_CP016278_1_291452_293074 or NZ_CP016278_1_3121059_3119557 or NZ_CP016278_1_3744512_3746128 or NZ_CP016278_1_676449_678056.
- H+ + NADH + (2E)-Decenoyl-[acp] → NAD + Decanoyl-ACP in the cytosol. Decanoyl-[acyl-carrier protein]:malonyl-CoA C-acyltransferase(decarboxylating, oxoacyl- and enoyl-reducing) (EC 2.3.1.86), encoded by NZ_CP016278_1_2143657_2142218 or NZ_CP016278_1_2519788_2518397 or NZ_CP016278_1_291452_293074 or NZ_CP016278_1_3121059_3119557 or NZ_CP016278_1_3744512_3746128 or NZ_CP016278_1_676449_678056 or NZ_CP016278_1_863707_862931.
- H+ + Decanoyl-ACP + Malonyl-acyl-carrierprotein- → CO2 + 3-oxododecanoyl-acp + ACP in the cytosol. Decanoyl-[acyl-carrier protein]:malonyl-[acyl-carrier-protein] C-acyltransferase (decarboxylating) (EC 2.3.1.180), encoded by NZ_CP016278_1_129987_130961 or NZ_CP016278_1_133138_134355 or NZ_CP016278_1_1539535_1540794 or NZ_CP016278_1_2143657_2142218 or NZ_CP016278_1_2519788_2518397 or NZ_CP016278_1_2683407_2682199 or NZ_CP016278_1_291452_293074 or NZ_CP016278_1_3121059_3119557 or NZ_CP016278_1_3744512_3746128 or NZ_CP016278_1_676449_678056.
- NADP + D-3-Hydroxydodecanoyl-[acp] ⇌ H+ + NADPH + 3-oxododecanoyl-acp in the cytosol. (3R)-3-Hydroxydodecanoyl-[acyl-carrier-protein]:NADP+ oxidoreductase (EC 2.3.1.86), encoded by NZ_CP016278_1_131972_132709 or NZ_CP016278_1_2143657_2142218 or NZ_CP016278_1_2519788_2518397 or NZ_CP016278_1_291452_293074 or NZ_CP016278_1_3121059_3119557 or NZ_CP016278_1_3744512_3746128 or NZ_CP016278_1_676449_678056.
- HMA ⇌ H2O + (2E)-Tetradecenoyl-[acp] in the cytosol. (3R)-3-Hydroxypalmitoyl-[acyl-carrier-protein] hydro-lyase (EC 2.3.1.86), encoded by NZ_CP016278_1_1669303_1668869 or NZ_CP016278_1_2143657_2142218 or NZ_CP016278_1_2519788_2518397 or NZ_CP016278_1_2683943_2683434 or NZ_CP016278_1_291452_293074 or NZ_CP016278_1_3121059_3119557 or NZ_CP016278_1_3744512_3746128 or NZ_CP016278_1_676449_678056.
- H+ + NADH + (2E)-Tetradecenoyl-[acp] → NAD + Myristoyl-ACP in the cytosol. Tetradecanoyl-[acyl-carrier protein]:malonyl-CoA C-acyltransferase(decarboxylating, oxoacyl- and enoyl-reducing) (EC 2.3.1.86), encoded by NZ_CP016278_1_2143657_2142218 or NZ_CP016278_1_2519788_2518397 or NZ_CP016278_1_291452_293074 or NZ_CP016278_1_3121059_3119557 or NZ_CP016278_1_3744512_3746128 or NZ_CP016278_1_676449_678056 or NZ_CP016278_1_863707_862931.
- H+ + Myristoyl-ACP + Malonyl-acyl-carrierprotein- → CO2 + 3-oxohexadecanoyl-acp + ACP in the cytosol. Tetradecanoyl-[acyl-carrier protein]:malonyl-[acyl-carrier-protein] C-acyltransferase (decarboxylating) (EC 2.3.1.180), encoded by NZ_CP016278_1_129987_130961 or NZ_CP016278_1_133138_134355 or NZ_CP016278_1_1539535_1540794 or NZ_CP016278_1_2143657_2142218 or NZ_CP016278_1_2519788_2518397 or NZ_CP016278_1_2683407_2682199 or NZ_CP016278_1_291452_293074 or NZ_CP016278_1_3121059_3119557 or NZ_CP016278_1_3744512_3746128 or NZ_CP016278_1_676449_678056.
- NADP + R-3-hydroxypalmitoyl-acyl-carrierprotein- ⇌ H+ + NADPH + 3-oxohexadecanoyl-acp in the cytosol. (3R)-3-Hydroxypalmitoyl-[acyl-carrier-protein]:NADP+ oxidoreductase (EC 2.3.1.86), encoded by NZ_CP016278_1_131972_132709 or NZ_CP016278_1_2143657_2142218 or NZ_CP016278_1_2519788_2518397 or NZ_CP016278_1_291452_293074 or NZ_CP016278_1_3121059_3119557 or NZ_CP016278_1_3744512_3746128 or NZ_CP016278_1_676449_678056.
- H+ + NADH + trans-2,3-Dehydroacyl-[acyl-carrier protein] → NAD + Acyl-[acyl-carrier protein] in the cytosol. acyl-[acyl-carrier-protein]:NAD+ oxidoreductase (EC 1.3.1.9), encoded by NZ_CP016278_1_863707_862931.
- R-3-hydroxypalmitoyl-acyl-carrierprotein- ⇌ H2O + 2-Hexadecenoyl-[acyl-carrier protein] in the cytosol. (3R)-3-Hydroxypalmitoyl-[acyl-carrier protein] hydro-lyase (EC 4.2.1.59, 4.2.1.58, 4.2.1.60, 4.2.1.61), encoded by NZ_CP016278_1_1669303_1668869 or NZ_CP016278_1_2683943_2683434.
- H+ + NADH + (2E)-Octadecenoyl-[acp] → NAD + Stearoyl-[acyl-carrier protein] in the cytosol. rxn07579 (EC 1.3.1.9), encoded by NZ_CP016278_1_863707_862931.
- H+ + Malonyl-acyl-carrierprotein- + cis-dec-3-enoyl-[acyl-carrier protein] → CO2 + ACP + 3-oxo-cis-dodec-5-enoyl-[acyl-carrier protein] in the cytosol. 3-oxoacyl-[acyl-carrier-protein] synthase (n-C12:1) (EC 2.3.1.41), encoded by NZ_CP016278_1_133138_134355 or NZ_CP016278_1_1539535_1540794 or NZ_CP016278_1_2683407_2682199.
- H+ + NADPH + 3-oxo-cis-dodec-5-enoyl-[acyl-carrier protein] ⇌ NADP + (R)-3-hydroxy-cis-dodec-5-enoyl-[acyl-carrier protein] in the cytosol. 3-oxoacyl-[acyl-carrier-protein] reductase (n-C12:1) (EC 1.1.1.100), encoded by NZ_CP016278_1_131972_132709.
- (R)-3-hydroxy-cis-dodec-5-enoyl-[acyl-carrier protein] → H2O + trans-3-cis-5-dodecenoyl-[acyl-carrier protein] in the cytosol. 3-hydroxyacyl-[acyl-carrier-protein] dehydratase (n-C12:1) (EC 4.2.1.59, 4.2.1.58, 4.2.1.60, 4.2.1.61), encoded by NZ_CP016278_1_1669303_1668869 or NZ_CP016278_1_2683943_2683434.
- H+ + NADH + trans-3-cis-5-dodecenoyl-[acyl-carrier protein] ⇌ NAD + cis-dodec-5-enoyl-[acyl-carrier protein] in the cytosol. enoyl-[acyl-carrier-protein] reductase (NADH) (n-C12:1) (EC 1.3.1.9), encoded by NZ_CP016278_1_863707_862931.
- H+ + Malonyl-acyl-carrierprotein- + cis-dodec-5-enoyl-[acyl-carrier protein] → CO2 + ACP + 3-oxo-cis-myristol-7-eoyl-[acyl-carrier protein] in the cytosol. 3-oxoacyl-[acyl-carrier-protein] synthase (n-C14:1) (EC 2.3.1.41), encoded by NZ_CP016278_1_133138_134355 or NZ_CP016278_1_1539535_1540794 or NZ_CP016278_1_2683407_2682199.
- H+ + NADPH + 3-oxo-cis-myristol-7-eoyl-[acyl-carrier protein] ⇌ NADP + (R)-3-hydroxy-cis-myristol-7-eoyl-[acyl-carrier protein] in the cytosol. 3-oxoacyl-[acyl-carrier-protein] reductase (n-C14:1) (EC 1.1.1.100), encoded by NZ_CP016278_1_131972_132709.
- (R)-3-hydroxy-cis-myristol-7-eoyl-[acyl-carrier protein] → H2O + trans-3-cis-7-myristoleoyl-[acyl-carrier protein] in the cytosol. 3-hydroxyacyl-[acyl-carrier-protein] dehydratase (n-C14:1) (EC 4.2.1.59, 4.2.1.58, 4.2.1.60, 4.2.1.61), encoded by NZ_CP016278_1_1669303_1668869 or NZ_CP016278_1_2683943_2683434.
- H+ + NADH + trans-3-cis-7-myristoleoyl-[acyl-carrier protein] ⇌ NAD + Tetradecenoyl-ACP in the cytosol. enoyl-[acyl-carrier-protein] reductase (NADH) (n-C14:1) (EC 1.3.1.9), encoded by NZ_CP016278_1_863707_862931.
- H+ + Malonyl-acyl-carrierprotein- + Tetradecenoyl-ACP → CO2 + ACP + 3-oxo-cis-palm-9-eoyl-[acyl-carrier protein] in the cytosol. 3-oxoacyl-[acyl-carrier-protein] synthase (n-C16:1) (EC 2.3.1.41), encoded by NZ_CP016278_1_133138_134355 or NZ_CP016278_1_1539535_1540794 or NZ_CP016278_1_2683407_2682199.
- H+ + NADPH + 3-oxo-cis-palm-9-eoyl-[acyl-carrier protein] ⇌ NADP + (R)-3-hydroxy-cis-palm-9-eoyl-[acyl-carrier protein] in the cytosol. 3-oxoacyl-[acyl-carrier-protein] reductase (n-C16:1) (EC 1.1.1.100), encoded by NZ_CP016278_1_131972_132709.
- (R)-3-hydroxy-cis-palm-9-eoyl-[acyl-carrier protein] → H2O + trans-3-cis-9-palmitoleoyl-[acyl-carrier protein] in the cytosol. 3-hydroxyacyl-[acyl-carrier-protein] dehydratase (n-C16:1) (EC 4.2.1.59, 4.2.1.58, 4.2.1.60, 4.2.1.61), encoded by NZ_CP016278_1_1669303_1668869 or NZ_CP016278_1_2683943_2683434.
- H+ + NADH + trans-3-cis-9-palmitoleoyl-[acyl-carrier protein] ⇌ NAD + Hexadecenoyl-ACP in the cytosol. enoyl-[acyl-carrier-protein] reductase (NADH) (n-C16:1) (EC 1.3.1.9), encoded by NZ_CP016278_1_863707_862931.
- H+ + Malonyl-acyl-carrierprotein- + Hexadecenoyl-ACP → CO2 + ACP + 3-oxo-cis-vacc-11-enoyl-[acyl-carrier protein] in the cytosol. 3-oxoacyl-[acyl-carrier-protein] synthase (n-C18:1) (EC 2.3.1.41), encoded by NZ_CP016278_1_133138_134355 or NZ_CP016278_1_1539535_1540794 or NZ_CP016278_1_2683407_2682199.
- H+ + NADPH + 3-oxo-cis-vacc-11-enoyl-[acyl-carrier protein] ⇌ NADP + (R)-3-hydroxy-cis-vacc-11-enoyl-[acyl-carrier protein] in the cytosol. 3-oxoacyl-[acyl-carrier-protein] reductase (n-C18:1) (EC 1.1.1.100), encoded by NZ_CP016278_1_131972_132709.
- (R)-3-hydroxy-cis-vacc-11-enoyl-[acyl-carrier protein] → H2O + trans-3-cis-11-vacceoyl-[acyl-carrier protein] in the cytosol. 3-hydroxyacyl-[acyl-carrier-protein] dehydratase (n-C18:1) (EC 4.2.1.59, 4.2.1.58, 4.2.1.60, 4.2.1.61), encoded by NZ_CP016278_1_1669303_1668869 or NZ_CP016278_1_2683943_2683434.
- H+ + NADH + trans-3-cis-11-vacceoyl-[acyl-carrier protein] ⇌ NAD + Octadecenoyl-ACP in the cytosol. enoyl-[acyl-carrier-protein] reductase (NADH) (n-C18:1) (EC 1.3.1.9), encoded by NZ_CP016278_1_863707_862931.
- H+ + Acetyl-CoA + Malonyl-acyl-carrierprotein- → CO2 + CoA + Acetoacetyl-ACP in the cytosol. beta-ketoacyl-ACP synthase (2) (EC 2.3.1.180), encoded by NZ_CP016278_1_129987_130961.
- 12 H+ + 8 NADPH + 4 Malonyl-acyl-carrierprotein- + Iso-C6:0 ACP → 4 H2O + 4 CO2 + 8 NADP + 4 ACP + Iso-C14:0 ACP in the cytosol. b-ketoacyl synthetase (Iso-C14:0) (EC 2.3.1.41), encoded by NZ_CP016278_1_133138_134355 or NZ_CP016278_1_1539535_1540794 or NZ_CP016278_1_2683407_2682199.
- 12 H+ + 8 NADPH + 4 Malonyl-acyl-carrierprotein- + Iso-C7:0 ACP → 4 H2O + 4 CO2 + 8 NADP + 4 ACP + iso-C15:0 ACP in the cytosol. b-ketoacyl synthetase (Iso-C15:0) (EC 2.3.1.41), encoded by NZ_CP016278_1_133138_134355 or NZ_CP016278_1_1539535_1540794 or NZ_CP016278_1_2683407_2682199.
- 15 H+ + 10 NADPH + 5 Malonyl-acyl-carrierprotein- + Fatty Acid (n-C5:0 ACP) → 5 H2O + 5 CO2 + 10 NADP + 5 ACP + pentadecanoyl-ACP (n-C15:0ACP) in the cytosol. b-ketoacyl synthetase (C15:0) (EC 2.3.1.41), encoded by NZ_CP016278_1_133138_134355 or NZ_CP016278_1_1539535_1540794 or NZ_CP016278_1_2683407_2682199.
- 15 H+ + 10 NADPH + 5 Malonyl-acyl-carrierprotein- + Iso-C6:0 ACP → 5 H2O + 5 CO2 + 10 NADP + 5 ACP + Iso-C16:0 ACP in the cytosol. b-ketoacyl synthetase (Iso-C16:0) (EC 2.3.1.41), encoded by NZ_CP016278_1_133138_134355 or NZ_CP016278_1_1539535_1540794 or NZ_CP016278_1_2683407_2682199.
- 18 H+ + 12 NADPH + 6 Malonyl-acyl-carrierprotein- + Fatty Acid (n-C5:0 ACP) → 6 H2O + 6 CO2 + 12 NADP + 6 ACP + heptadecanoyl-ACP (n-C17:0ACP) in the cytosol. b-ketoacyl synthetase (C17:0) (EC 2.3.1.41), encoded by NZ_CP016278_1_133138_134355 or NZ_CP016278_1_1539535_1540794 or NZ_CP016278_1_2683407_2682199.
- H+ + Malonyl-acyl-carrierprotein- → CO2 + Acetyl-ACP in the cytosol. MALONYL-ACPDECARBOX-RXN (EC 2.3.1.41), encoded by NZ_CP016278_1_133138_134355 or NZ_CP016278_1_1539535_1540794 or NZ_CP016278_1_2683407_2682199.

Genes: NZ_CP016278_1_2143657_2142218, NZ_CP016278_1_2519788_2518397, NZ_CP016278_1_291452_293074, NZ_CP016278_1_3121059_3119557, NZ_CP016278_1_3744512_3746128, NZ_CP016278_1_676449_678056, NZ_CP016278_1_863707_862931, NZ_CP016278_1_1669303_1668869, NZ_CP016278_1_2683943_2683434, NZ_CP016278_1_131972_132709, NZ_CP016278_1_129987_130961, NZ_CP016278_1_133138_134355, NZ_CP016278_1_1539535_1540794, NZ_CP016278_1_2683407_2682199, NZ_CP016278_1_1929477_1919632, NZ_CP016278_1_1932855_1926496, NZ_CP016278_1_1939452_1929874, NZ_CP016278_1_1942721_1939569, NZ_CP016278_1_1950698_1947528

Subsystem: streptorubin B biosynthesis